. (ModelSEED/MicrobiomeNotebooks): genome-scale metabolic model of Amedibacillus dolichus DSM 3991
File Eubacterium-dolichum-DSM-3991 in the GitHub repository ModelSEED/MicrobiomeNotebooks.

The model has 857 reactions, 823 metabolites and 564 genes. Metabolites by compartment: cytosol 724, extracellular 99.
The model file names no subsystems; reactions are grouped by the subsystem or pathway that their identifiers have in BiGG, VMH, KEGG or MetaCyc, so a group may be only a fragment of its pathway.

Subsystems (reactions, genes):
- Reactions with no subsystem: 178, 162
- Transport: 103, 133
- Exchange and demand reactions: 101, 0
- Purine metabolism: 63, 35
- Pyrimidine metabolism: 52, 29
- Glycine, serine and threonine metabolism: 15, 17
- Nicotinate and nicotinamide metabolism: 15, 7
- Methane metabolism: 13, 3
- Glycolysis / Gluconeogenesis: 12, 13
- Arginine and proline metabolism: 12, 16
- Terpenoid backbone biosynthesis: 12, 7
- Fatty acid elongation: 12, 2
- Phenylalanine, tyrosine and tryptophan biosynthesis: 12, 10
- Pentose phosphate pathway: 12, 14
- Alanine, aspartate and glutamate metabolism: 11, 14
- Fatty Acid Degradation: 11, 3
- Amino sugar and nucleotide sugar metabolism: 11, 13
- Lysine biosynthesis: 11, 10
- Cysteine and methionine metabolism: 10, 13
- Galactose metabolism: 10, 8
- Histidine metabolism: 10, 14
- Glycerophospholipid metabolism: 10, 3
- Starch and sucrose metabolism: 9, 10
- Pantothenate and CoA biosynthesis: 9, 4
- One carbon pool by folate: 8, 6
- Peptidoglycan biosynthesis: 6, 6
- Streptomycin biosynthesis: 6, 5
- Fructose and mannose metabolism: 6, 9
- Riboflavin metabolism: 6, 1
- Porphyrin and chlorophyll metabolism: 6, 0
- methanofuran biosynthesis: 6, 0
- Glyoxylate and dicarboxylate metabolism: 5, 6
- Citrate cycle (TCA cycle): 5, 2
- Pentose and glucuronate interconversions: 4, 4
- Pyruvate metabolism: 4, 3
- Glycerolipid metabolism: 4, 6
- archaetidylserine and archaetidylethanolamine biosynthesis: 4, 0
- Taurine and hypotaurine metabolism: 3, 3
- Carbon fixation in photosynthetic organisms: 3, 4
- Vitamin B6 metabolism: 3, 3
- Propanoate metabolism: 3, 5
- Butanoate metabolism: 3, 2
- D-Glutamine and D-glutamate metabolism: 3, 3
- Valine, leucine and isoleucine degradation: 3, 2
- Folate biosynthesis: 3, 2
- Phenylalanine metabolism: 2, 6
- Phosphonate and phosphinate metabolism: 2, 2
- Ubiquinone and other terpenoid-quinone biosynthesis: 2, 5
- D-Alanine metabolism: 2, 3
- Thiamine metabolism: 2, 2
- Sulfur metabolism: 2, 2
- Lysine degradation: 2, 0
- coenzyme M biosynthesis I: 2, 0
- archaetidylinositol biosynthesis: 2, 0
- Benzoate degradation: 1, 1
- S-adenosyl-L-methionine cycle I: 1, 1
- superpathway of (Kdo)2-lipid A biosynthesis: 1, 1
- (aminomethyl)phosphonate degradation: 1, 2
- L-lysine biosynthesis I: 1, 3
- rubber biosynthesis: 1, 1
- glycerol degradation V: 1, 3
- Glutathione metabolism: 1, 4
- ophiobolin F biosynthesis: 1, 1
- enterobacterial common antigen biosynthesis: 1, 1
- nucleoside and nucleotide degradation (archaea): 1, 1
- beta-Alanine metabolism: 1, 1
- sedoheptulose bisphosphate bypass: 1, 1
- lactate biosynthesis (archaea): 1, 1
- cytidylyl molybdenum cofactor biosynthesis: 1, 1
- L-ascorbate degradation I (bacterial, anaerobic): 1, 1
- ATP biosynthesis: 1, 7
- methylerythritol phosphate pathway I: 1, 1
- Entner-Doudoroff pathway III (semi-phosphorylative): 1, 1
- thioredoxin pathway: 1, 1
- thiazole biosynthesis I (facultative anaerobic bacteria): 1, 1
- glycogen degradation I: 1, 1
- thiazole component of thiamine diphosphate biosynthesis I: 1, 2
- Nitrogen metabolism: 1, 0
- Valine, leucine and isoleucine biosynthesis: 1, 0
- Tryptophan metabolism: 1, 0
- aminopropanol phosphate biosynthesis II: 1, 0
- L-lysine degradation VII: 1, 0
- NAD de novo biosynthesis IV (anaerobic): 1, 0
- Tyrosine metabolism: 1, 0
- L-lysine degradation VI: 1, 0

Biomass reaction GramNegativeBiomass: 0.0332 DNA + 0.6256 Protein + 0.2202 mRNA + 0.00548423 CoM + 0.00548423 5-O-({[(2S)-1-{[(1S)-1-carboxylato-4-{[(1S)-1-carboxylato-4-{[(1S)-1,3-dicarboxylatopropyl]amino}-4-oxobutyl]amino}-4-oxobutyl]amino}-1-oxopropan-2-yl]oxy}phosphinato)-1-deoxy-1-(8-hydroxy-2,4-dioxo-2H-pyrimido[4,5-b]quinolin-3-id-10(4H)-yl)-D-ribitol + 0.00548423 Calomide + 0.00548423 HTP + 0.00548423 Tetrahydrofolate + 0.00548423 Acetyl-CoA + 0.00548423 CoA + 0.00548423 NAD + 0.00548423 NADH + 0.00548423 NADP + 0.00548423 NADPH + 0.00548423 Succinyl-CoA + 0.00548423 methanofuran b + 0.00548423 Putrescine + 0.00548423 Spermidine + 0.00548423 ACP + 0.0106068 2,3-bis-O-geranylgeranyl-sn-glycero-1-phosphoethanolamine + 0.0106068 (2S)-2,3-bis{[(3R,7R,11R)-3,7,11,15-tetramethylhexadecyl]oxy}propyl (1S,2R,3S,4S,5R,6R)-2,3,4,6-tetrahydroxy-5-(phosphonatooxy)cyclohexyl phosphate + 0.0106068 2,3-O-diphytanyl-sn-glycero-1-phospho-myo-inositol + 0.0106068 2,3-O-phytanyl-sn-glycero-1-phosphoethanolamine + 0.0106068 (2S,8S,12E,16E,20E)-2-azaniumyl-13,17,21,25-tetramethyl-5-oxido-8-{[(2E,6E,10E)-3,7,11,15-tetramethylhexadeca-2,6,10,14-tetraen-1-yl]oxy}-4,6,10-trioxa-5-phosphahexacosa-12,16,20,24-tetraen-1-oate 5-oxide + 0.0106068 (2S,8S,13R,17R,21R)-2-azaniumyl-13,17,21,25-tetramethyl-5-oxido-8-{[(3R,7R,11R)-3,7,11,15-tetramethylhexadecyl]oxy}-4,6,10-trioxa-5-phosphahexacosan-1-oate 5-oxide + 0.00432681 UDP-glucose + 0.00432681 UDP-galactose + 0.00432681 UDP-N-acetyl-D-galactosamine + 0.00432681 UDPglucuronate + 40 ATP + 40 H2O => 0.00548423 Dimethylbenzimidazole + 0.00548423 Cobinamide + 39.9945 ADP + 0.00548423 apo-ACP + 39.9945 Phosphate + 40 H+ + Biomass